One subsystem of AGORA2 Mycobacterium avium subsp paratuberculosis JQ5, a genome-scale metabolic model of Mycobacterium avium subsp paratuberculosis JQ5, version 2.01: 12 reactions and 16 genes.
Reactions are grouped by the subsystem they have in other AGORA2 strains.

reaction | equation | compartment | EC | gene rule | PMID
N-Acyl-D-glucosamine 6-phosphate 2-epimerase | N-Acyl-D-mannosamine 6-phosphate <=> N-Acyl-D-glucosamine 6-phosphate | cytoplasm | - | GYW_RS0104375 or GYW_RS0117110 | -
Hexosaminidase | N,N-diacetylchitobiose + Water <=> 2 N-acetyl-D-glucosamine | cytoplasm | 3.2.1.52 | GYW_RS0110005 | -
N-acetylmannosamine 6-phosphate epimerase | N-acetyl-D-mannosamine 6-phosphate(2-) <=> N-acetyl-D-glucosamine 6-phosphate(2-) | cytoplasm | 5.1.3.9 | GYW_RS0104375 or GYW_RS0117110 | -
N-Acetylglucosamine-6-Phosphate Deacetylase | N-acetyl-D-glucosamine 6-phosphate(2-) + Water => Acetate + D-Glucosamine 6-phosphate | cytoplasm | 3.5.1.25 | GYW_RS0112255 or GYW_RS0112260 | -
UDPglucosamine 4-epimerase | UDP-glucosamine <=> UDP-galactosamine | cytoplasm | - | WP_003873267.1 or GYW_RS0106060 or GYW_RS0108090 or GYW_RS0108310 | -
Glutamine-Fructose-6-Phosphate Transaminase | D-Fructose 6-phosphate + L-glutamine => D-Glucosamine 6-phosphate + L-glutamate | cytoplasm | 2.6.1.16 | - | -
UDP-N-Acetylglucosamine Diphosphorylase | N-Acetyl-D-glucosamine 1-phosphate + proton + UTP => Diphosphate + UDP-N-acetyl-alpha-D-glucosamine(2-) | cytoplasm | 2.7.7.23 | (GYW_RS0103390 and GYW_RS0103390) or WP_003875515.1 or GYW_RS0117525 | -
UDP-N-acetylglucosamine 2-epimerase | UDP-N-acetyl-alpha-D-glucosamine(2-) <=> UDP-N-acetyl-D-mannosamine | cytoplasm | 5.1.3.14 | - | -
beta-1,4-N-acetylmannosaminyltransferase | UDP-N-acetyl-D-mannosamine + Undecaprenyl diphospho N-acetyl-glucosamine <=> N-Acetyl-beta-D-mannosaminyl-1,4-N-acetyl-D- glucosaminyldiphosphoundecaprenol + proton + UDP | cytoplasm | 2.4.1.187 | - | -
UDP-N-Acetylglucosamine 4-Epimerase | UDP-N-acetyl-alpha-D-glucosamine(2-) <=> UDP-N-acetyl-D-galactosamine(2-) | cytoplasm | 5.1.3.7 | WP_003873267.1 or GYW_RS0106060 or GYW_RS0108090 or GYW_RS0108310 | -
UDP-N-acetylglucosamine 1-carboxyvinyltransferase (EC 2.5.1.7) | Phosphoenolpyruvate + UDP-N-acetyl-alpha-D-glucosamine(2-) <=> hydrogenphosphate + UDP-N-acetyl-3-O-(1-carboxyvinyl)-D-glucosamine | cytoplasm | 2.5.1.7 | GYW_RS0105780 or WP_003877298.1 | -
UDPgalactopyranose mutase | UDP-D-galactose(2-) => UDP-D-galacto-1,4-furanose | cytoplasm | 5.4.99.9 | GYW_RS0102480 or WP_003876945.1 | -

Subsystem: Aminosugar metabolism